Cardiolipin Biosynthesis CL(i-12:0/a-17:0/i-18:0/i-16:0) (SMP0050317, PW051225)

Organism: Homo sapiens
Category: Disease

Summary
Cardiolipin (CL) is an important component of the inner mitochondrial membrane where it constitutes about 20% of the total lipid composition. It is essential for the optimal function of numerous enzymes that are involved in mitochondrial energy metabolism. (Wikipedia) Cardiolipin biosynthesis occurs mainly in the mitochondria, but there also exists an alternative synthesis route for CDP-diacylglycerol that takes place in the endoplasmic reticulum. This second route may supplement this pathway. All membrane-localized enzymes are coloured dark green in the image. First, dihydroxyacetone phosphate (or glycerone phosphate) from glycolysis is used by the cytosolic enzyme glycerol-3-phosphate dehydrogenase [NAD(+)] to synthesize sn-glycerol 3-phosphate. Second, the mitochondrial outer membrane enzyme glycerol-3-phosphate acyltransferase esterifies an acyl-group to the sn-1 position of sn-glycerol 3-phosphate to form 1-acyl-sn-glycerol 3-phosphate (lysophosphatidic acid or LPA). Third, the enzyme 1-acyl-sn-glycerol-3-phosphate acyltransferase converts LPA into phosphatidic acid (PA or 1,2-diacyl-sn-glycerol 3-phosphate) by esterifying an acyl-group to the sn-2 position of the glycerol backbone. PA is then transferred to the inner mitochondrial membrane to continue cardiolipin synthesis. Fourth, magnesium-dependent phosphatidate cytidylyltransferase catalyzes the conversion of PA into CDP-diacylglycerol. Fifth, CDP-diacylglycerol--glycerol-3-phosphate 3-phosphatidyltransferase synthesizes phosphatidylglycerophosphate (PGP). Sixth, phosphatidylglycerophosphatase and protein-tyrosine phosphatase dephosphorylates PGP to form phosphatidylglycerol (PG). Last, cardiolipin synthase catalyzes the synthesis of cardiolipin by transferring a phosphatidyl group from a second CDP-diacylglycerol to PG. It requires a divalent metal cation cofactor. Newly synthesized cardiolipins undergo remodeling, a process carried out by the enzyme tafazzin. A mutated tafazzin gene disrupts this post-synthetic remodeling and causes Barth syndrome (BTHS), an X-linked human disease (PMID: 16973164). BTHS patients seem to lack acyl specificity and consequently, many potential cardiolipin species can exist (PMID: 16226238).

Reactions and transport
1. NADH + Dihydroxyacetone phosphate + Hydrogen Ion => NAD + Glycerol 3-phosphate; enzyme: Glycerol-3-phosphate dehydrogenase [NAD(+)], cytoplasmic (GPD1)
2. Isododecanoyl-CoA + Glycerol 3-phosphate => Coenzyme A + LPA(i-12:0/0:0); enzyme: Glycerol-3-phosphate acyltransferase 1, mitochondrial (GPAM)
3. LPA(i-12:0/0:0) + Anteisoheptadecanoyl-CoA => Coenzyme A + PA(i-12:0/a-17:0); enzyme: 1-acyl-sn-glycerol-3-phosphate acyltransferase epsilon (AGPAT5)
4. Cytidine triphosphate + PA(i-12:0/a-17:0) => CDP-DG(i-12:0/a-17:0) + Pyrophosphate; enzyme: Phosphatidate cytidylyltransferase 2 (CDS2); EC 2.7.7.41
5. CDP-DG(i-12:0/a-17:0) + Glycerol 3-phosphate => Cytidine monophosphate + PGP(i-12:0/a-17:0); enzyme: CDP-diacylglycerol--glycerol-3-phosphate 3-phosphatidyltransferase, mitochondrial (PGS1); EC 2.7.8.5
6. Water + PGP(i-12:0/a-17:0) => Phosphate + PG(i-12:0/a-17:0); enzyme: Phosphatidylglycerophosphatase and protein-tyrosine phosphatase 1 (PTPMT1)
7. CDP-DG(i-18:0/i-16:0) + PG(i-12:0/a-17:0) => Cytidine monophosphate + CL(i-12:0/a-17:0/i-18:0/i-16:0); enzyme: Cardiolipin synthase (CRLS1)

Linked pathways
Glycolysis via Dihydroxyacetone phosphate

Proteins
Phosphatidate cytidylyltransferase 2 (CDS2, O95674); Cardiolipin synthase (CRLS1, Q9UJA2); CDP-diacylglycerol--glycerol-3-phosphate 3-phosphatidyltransferase, mitochondrial (PGS1, Q32NB8); Glycerol-3-phosphate acyltransferase 1, mitochondrial (GPAM, Q9HCL2); Glycerol-3-phosphate dehydrogenase [NAD(+)], cytoplasmic (GPD1, P21695); Phosphatidylglycerophosphatase and protein-tyrosine phosphatase 1 (PTPMT1, Q8WUK0); 1-acyl-sn-glycerol-3-phosphate acyltransferase epsilon (AGPAT5, Q9NUQ2)

Metabolites
Anteisoheptadecanoyl-CoA; CDP-DG(i-12:0/a-17:0); CDP-DG(i-18:0/i-16:0); CL(i-12:0/a-17:0/i-18:0/i-16:0); Coenzyme A; Cytidine monophosphate; Cytidine triphosphate; Dihydroxyacetone phosphate; Glycerol 3-phosphate; Hydrogen Ion; Isododecanoyl-CoA; LPA(i-12:0/0:0); NAD; NADH; PA(i-12:0/a-17:0); PG(i-12:0/a-17:0); PGP(i-12:0/a-17:0); Phosphate; Pyrophosphate; Water

References
PMID 16678169, PMID 21173190, PMID 22409430, PMID 18238778, PMID 16460752, PMID 24549054, PMID 7772607, PMID 14702039, PMID 17974005